# Cardiolipin Biosynthesis CL(18:1(9Z)/18:3(9Z,12Z,15Z)/20:1(11Z)/22:1(13Z)) (SMP0099482, PW100505)

Organism: Drosophila melanogaster
Category: Metabolic

## Summary
Cardiolipin (CL) is an important component of the inner mitochondrial membrane where it constitutes about 20% of the total lipid composition. It is essential for the optimal function of numerous enzymes that are involved in mitochondrial energy metabolism (Wikipedia). Cardiolipin biosynthesis occurs mainly in the mitochondria, but there also exists an alternative synthesis route for CDP-diacylglycerol that takes place in the endoplasmic reticulum. This second route may supplement this pathway. All membrane-localized enzymes are coloured dark green in the image. First, dihydroxyacetone phosphate (or glycerone phosphate) from glycolysis is used by the cytosolic enzyme glycerol-3-phosphate dehydrogenase [NAD(+)] to synthesize sn-glycerol 3-phosphate. Second, the mitochondrial outer membrane enzyme glycerol-3-phosphate acyltransferase esterifies an acyl-group to the sn-1 position of sn-glycerol 3-phosphate to form 1-acyl-sn-glycerol 3-phosphate (lysophosphatidic acid or LPA). Third, the enzyme 1-acyl-sn-glycerol-3-phosphate acyltransferase converts LPA into phosphatidic acid (PA or 1,2-diacyl-sn-glycerol 3-phosphate) by esterifying an acyl-group to the sn-2 position of the glycerol backbone. PA is then transferred to the inner mitochondrial membrane to continue cardiolipin synthesis. Fourth, magnesium-dependent phosphatidate cytidylyltransferase catalyzes the conversion of PA into CDP-diacylglycerol. Fifth, CDP-diacylglycerol--glycerol-3-phosphate 3-phosphatidyltransferase synthesizes phosphatidylglycerophosphate (PGP). Sixth, phosphatidylglycerophosphatase and protein-tyrosine phosphatase dephosphorylates PGP to form phosphatidylglycerol (PG). Last, cardiolipin synthase catalyzes the synthesis of cardiolipin by transferring a phosphatidyl group from a second CDP-diacylglycerol to PG. It requires a divalent metal cation cofactor.

## Proteins
Phosphatidate cytidylyltransferase (CdsA-RA, B6IDT4); BcDNA.GH07066 (mino, Q9Y137); 1-acyl-sn-glycerol-3-phosphate acyltransferase (Agpat1, Q9VYJ4); Glycerol-3-phosphate dehydrogenase [NAD(+)], cytoplasmic (Gpdh, Q9VML0); CDP-diacylglycerol--glycerol-3-phosphate 3-phosphatidyltransferase (PL D, Q9VE36); Phosphatidylglycerophosphatase and protein-tyrosine phosphatase 1 (PTPMT1, Q9VCI6); Probable cardiolipin synthase (CMP-forming) (CLS, Q9VBN4)

## Metabolites
CDP-DG(18:1(9Z)/18:3(9Z,12Z,15Z)); CDP-DG(20:1(11Z)/22:1(13Z)); CL(18:1(9Z)/18:3(9Z,12Z,15Z)/20:1(11Z)/22:1(13Z)); Coenzyme A; Cytidine monophosphate; Cytidine triphosphate; Dihydroxyacetone phosphate; Glycerol 3-phosphate; Hydrogen Ion; LPA(18:1(9Z)/0:0); NAD; NADH; Oleoyl-CoA; PA(18:1(9Z)/18:3(9Z,12Z,15Z)); PG(18:1(9Z)/18:3(9Z,12Z,15Z)); PGP(18:1(9Z)/18:3(9Z,12Z,15Z)); Phosphate; Pyrophosphate; Water; alpha-Linolenoyl-CoA

## Reactions and transport
1. NADH + Dihydroxyacetone phosphate + Hydrogen Ion => NAD + Glycerol 3-phosphate; catalysed by Glycerol-3-phosphate dehydrogenase [NAD(+)], cytoplasmic (Gpdh)
2. Oleoyl-CoA + Glycerol 3-phosphate => Coenzyme A + LPA(18:1(9Z)/0:0); catalysed by BcDNA.GH07066 (mino)
3. LPA(18:1(9Z)/0:0) + alpha-Linolenoyl-CoA => Coenzyme A + PA(18:1(9Z)/18:3(9Z,12Z,15Z)); catalysed by 1-acyl-sn-glycerol-3-phosphate acyltransferase (Agpat1)
4. Transport: PA(18:1(9Z)/18:3(9Z,12Z,15Z)) [Mitochondrial Outer Membrane] => PA(18:1(9Z)/18:3(9Z,12Z,15Z)) [Mitochondrial Inner Membrane]
5. Cytidine triphosphate + PA(18:1(9Z)/18:3(9Z,12Z,15Z)) => CDP-DG(18:1(9Z)/18:3(9Z,12Z,15Z)) + Pyrophosphate; catalysed by Phosphatidate cytidylyltransferase (CdsA-RA); EC 2.7.7.41
6. CDP-DG(18:1(9Z)/18:3(9Z,12Z,15Z)) + Glycerol 3-phosphate => Cytidine monophosphate + PGP(18:1(9Z)/18:3(9Z,12Z,15Z)); catalysed by CDP-diacylglycerol--glycerol-3-phosphate 3-phosphatidyltransferase (PL D); EC 2.7.8.5
7. Water + PGP(18:1(9Z)/18:3(9Z,12Z,15Z)) => PG(18:1(9Z)/18:3(9Z,12Z,15Z)) + Phosphate; catalysed by Phosphatidylglycerophosphatase and protein-tyrosine phosphatase 1 (PTPMT1)
8. PG(18:1(9Z)/18:3(9Z,12Z,15Z)) + CDP-DG(20:1(11Z)/22:1(13Z)) => Cytidine monophosphate + CL(18:1(9Z)/18:3(9Z,12Z,15Z)/20:1(11Z)/22:1(13Z)); catalysed by Probable cardiolipin synthase (CMP-forming) (CLS)

## Linked pathways
Glycolysis via Dihydroxyacetone phosphate